Pathway: Biosynthesis of various plant secondary metabolites - Rhodococcus sp. WAY2
KEGG pathway rhwy00999
Organism: Rhodococcus sp. WAY2 (Prokaryotes > Bacteria > Actinomycetota > Rhodococcus)
Genes are placed on KEGG's reference pathway by orthology. The organism may not use every step.
Only part of this genome's gene assignments is listed here.
Class: Metabolism > Biosynthesis of other secondary metabolites

## Reactions
- L-Methionine => S-Adenosyl-L-methionine. Orthophosphate + Diphosphate + S-Adenosyl-L-methionine <=> ATP + L-Methionine + H2O (R00177, EC 2.5.1.6). Catalysed by S-adenosylmethionine synthetase: metK (GFS60_03336).
